One carbon pool by folate in Methanosarcina mazei (strain ATCC BAA-159 / DSM 3647 / Goe1 / Go1 / JCM 11833 / OCM 88)
Subsystem of Path2Models BMID000000140453, a genome-scale metabolic model of Methanosarcina mazei (strain ATCC BAA-159 / DSM 3647 / Goe1 / Go1 / JCM 11833 / OCM 88). It holds 17 reactions and 17 genes.
The model assigns no subsystems; reactions are grouped by the KEGG pathway of their KEGG reaction, so a group may be only a fragment of its pathway. Arrows are two-way because the pipeline did not curate directions.

reaction | equation | compartment | EC | gene rule | PMID
MNXR5095_i: 5,10-Methylenetetrahydrofolate:dUMP C-methyltransferase | (6R)-5,10-methylenetetrahydrofolate + dUMP <-> dTMP + dihydrofolate(2-) | intracellular | 2.1.1.45 | MM_RS06400 [MM_1237] or MetaCyc_GCK2_1267_MONOMER | -
MNXR2619_i: 5,10-Methylenetetrahydrofolate:glycine hydroxymethyltransferase | (6R)-5,10-methylenetetrahydrofolate + H2O + glycine <-> L-serine + (6S)-5,6,7,8-tetrahydrofolate | intracellular | 2.1.2.1 | glyA [MM_0442] or MetaCyc_GCK2_459_MONOMER | -
MNXR2551_i: 10-Formyltetrahydrofolate:5'-phosphoribosylglycinamide formyltransferase | H(+) + N(2)-formyl-N(1)-(5-phospho-D-ribosyl)glycinamide(2-) + (6S)-5,6,7,8-tetrahydrofolate <-> 10-formyltetrahydrofolate(2-) + N(1)-(5-phospho-D-ribosyl)glycinamide(1-) | intracellular | 2.1.2.2 | purN [MM_0443] or purH [MM_0898] or MetaCyc_GCK2_460_MONOMER | -
MNXR588_i: 10-Formyltetrahydrofolate:5'-phosphoribosyl-5-amino-4-imidazolecarboxamide formyltransferase | 10-formyltetrahydrofolate(2-) + 5-amino-1-(5-phospho-D-ribosyl)imidazole-4-carboxamide(2-) <-> 5-formamido-1-(5-phospho-D-ribosyl)imidazole-4-carboxamide(2-) + (6S)-5,6,7,8-tetrahydrofolate | intracellular | 2.1.2.3 | purH [MM_0898] or MM_RS03105 [MM_0593] or MM_RS07705 [MM_1493] or purN [MM_0443] or MetaCyc_GCK2_922_MONOMER | -
MNXR15637_i: R04326 | H2O + N(1)-(5-phospho-D-ribosyl)glycinamide(1-) + (6R)-5,10-methenyltetrahydrofolate <-> 2 H(+) + N(2)-formyl-N(1)-(5-phospho-D-ribosyl)glycinamide(2-) + (6S)-5,6,7,8-tetrahydrofolate | intracellular | 2.1.2.2 | purN [MM_0443] | -
MNXR3495_i: 5-Methyltetrahydrofolate:L-homocysteine S-methyltransferase | L-methionine zwitterion + (6S)-5,6,7,8-tetrahydrofolate <-> homocysteine zwitterion + 5-methyltetrahydrofolate(2-) | intracellular | 2.1.1.13, 2.1.1.14 | MM_RS02470 [MM_0461] or MM_RS07010 [MM_1352] or MM_RS07015 [MM_1353] | -
MNXR3645_i: 5-methyltetrahydrofolate:NADP+ oxidoreductase | H(+) + (6R)-5,10-methylenetetrahydrofolate + NADPH <-> 5-methyltetrahydrofolate(2-) + NADP(+) | intracellular | 1.5.1.20, 1.7.99.5 | MM_RS02355 [MM_0438] | -
MNXR3644_i: 5-methyltetrahydrofolate:NAD+ oxidoreductase | H(+) + NADH(2-) + (6R)-5,10-methylenetetrahydrofolate <-> 5-methyltetrahydrofolate(2-) + NAD(+) | intracellular | 1.5.1.20 | MM_RS02355 [MM_0438] or MetaCyc_GCK2_455_MONOMER | -
MNXR8683_i: 5-methyltetrahydrofolate:ferredoxin oxidoreductase | 2 H(+) + 2 reduced ferredoxin + (6R)-5,10-methylenetetrahydrofolate <-> 2 oxidized ferredoxin + 5-methyltetrahydrofolate(2-) | intracellular | 1.5.7.1 | MM_RS02355 [MM_0438] | -
MNXR15078_i: Trimethylsulfonium:tetrahydrofolate N-methyltransferase | H(+) + 5-methyltetrahydrofolate(2-) + dimethyl sulfide <-> trimethylsulfonium + (6S)-5,6,7,8-tetrahydrofolate | intracellular | 2.1.1.19 | - | -
MNXR14750_i: 5,10-Methylenetetrahydrofolate:D-alanine 2-hydroxymethyltransferase | D-alanine zwitterion + (6R)-5,10-methylenetetrahydrofolate + H2O <-> 2-methylserine zwitterion + (6S)-5,6,7,8-tetrahydrofolate | intracellular | 2.1.2.7 | glyA [MM_0442] | -
MNXR55550_i: S-aminomethyldihydrolipoylprotein:(6S)-tetrahydrofolate aminomethyltransferase (ammonia-forming) | NH4(+) + dihydrolipoylprotein + (6R)-5,10-methylenetetrahydrofolate <-> (6S)-5,6,7,8-tetrahydrofolate + S(8)-aminomethyldihydrolipoylprotein | intracellular | 2.1.2.10 | glyA [MM_0442] | -
MNXR2319_i: Formate:tetrahydrofolate ligase (ADP-forming) | ATP + formate + (6S)-5,6,7,8-tetrahydrofolate <-> 10-formyltetrahydrofolate(2-) + ADP + phosphate | intracellular | 3.5.4.9, 6.3.4.3 | purN [MM_0443] or purH [MM_0898] or MetaCyc_GCK2_458_MONOMER | -
MNXR3641_i: 5,10-Methenyltetrahydrofolate 5-hydrolase (decyclizing) | H2O + (6R)-5,10-methenyltetrahydrofolate <-> H(+) + 10-formyltetrahydrofolate(2-) | intracellular | 3.5.4.9, 6.3.4.3 | MM_RS02370 [MM_0441] or MetaCyc_GCK2_458_MONOMER | -
MNXR2317_i: 10-Formyltetrahydrofolate amidohydrolase | H2O + 10-formyltetrahydrofolate(2-) <-> H(+) + formate + (6S)-5,6,7,8-tetrahydrofolate | intracellular | 3.5.1.10 | MetaCyc_GCK2_460_MONOMER | -
MNXR3643_i: 5,10-methylenetetrahydrofolate:NAD+ oxidoreductase | (6R)-5,10-methylenetetrahydrofolate + NAD(+) <-> NADH(2-) + (6R)-5,10-methenyltetrahydrofolate | intracellular | 1.5.1.15, 1.5.1.5 | MM_RS02370 [MM_0441] or MetaCyc_GCK2_458_MONOMER | -
MNXR3642_i: 5,10-methylenetetrahydrofolate:NADP+ oxidoreductase | (6R)-5,10-methylenetetrahydrofolate + NADP(+) <-> (6R)-5,10-methenyltetrahydrofolate + NADPH | intracellular | 1.5.1.5 | MM_RS02370 [MM_0441] or MetaCyc_GCK2_458_MONOMER | -